Folate biosynthesis - Mycobacterium sp. EPa45
KEGG pathway mye00790
Organism: Mycobacterium sp. EPa45 (Prokaryotes > Bacteria > Actinomycetota > Mycobacterium)
Genes are placed on KEGG's reference pathway by orthology. The organism may not use every step.
Class: Metabolism > Metabolism of cofactors and vitamins

Tetrahydrofolate biosynthesis, GTP => THF (module M00126, partly present):
1) GTP => Formamidopyrimidine nucleoside triphosphate. GTP + H2O <=> Formamidopyrimidine nucleoside triphosphate (R00428, EC 3.5.4.16). Catalysed by GTP cyclohydrolase IA: AB431_26790.
2) Formamidopyrimidine nucleoside triphosphate => 2,5-Diaminopyrimidine nucleoside triphosphate. Formamidopyrimidine nucleoside triphosphate + H2O <=> 2,5-Diaminopyrimidine nucleoside triphosphate + Formate (R05046, EC 3.5.4.16). Catalysed by GTP cyclohydrolase IA: AB431_26790.
3) 2,5-Diaminopyrimidine nucleoside triphosphate <=> 2,5-Diamino-6-(5'-triphosphoryl-3',4'-trihydroxy-2'-oxopentyl)-amino-4-oxopyrimidine (R05048, EC 3.5.4.16). Catalysed by GTP cyclohydrolase IA: AB431_26790.
4) 2,5-Diamino-6-(5'-triphosphoryl-3',4'-trihydroxy-2'-oxopentyl)-amino-4-oxopyrimidine => 7,8-Dihydroneopterin 3'-triphosphate. 7,8-Dihydroneopterin 3'-triphosphate + H2O <=> 2,5-Diamino-6-(5'-triphosphoryl-3',4'-trihydroxy-2'-oxopentyl)-amino-4-oxopyrimidine (R04639, EC 3.5.4.16). Catalysed by GTP cyclohydrolase IA: AB431_26790.
5) 7,8-Dihydroneopterin 3'-triphosphate => Dihydroneopterin phosphate. Reaction R04638. No gene is listed for this step.
6) Dihydroneopterin phosphate => 7,8-Dihydroneopterin. Reaction R04621. No gene is listed for this step.
7) 7,8-Dihydroneopterin => 6-(Hydroxymethyl)-7,8-dihydropterin. 7,8-Dihydroneopterin <=> Glycolaldehyde + 6-(Hydroxymethyl)-7,8-dihydropterin (R03504, EC 4.1.2.25). Catalysed by 7,8-dihydroneopterin aldolase/epimerase/oxygenase: AB431_26780.
8) 6-(Hydroxymethyl)-7,8-dihydropterin => 6-Hydroxymethyl-7,8-dihydropterin diphosphate. ATP + 6-(Hydroxymethyl)-7,8-dihydropterin <=> AMP + 6-Hydroxymethyl-7,8-dihydropterin diphosphate (R03503, EC 2.7.6.3). Catalysed by 2-amino-4-hydroxy-6-hydroxymethyldihydropteridine diphosphokinase: AB431_26775.
9) From the product of step 7: 6-(Hydroxymethyl)-7,8-dihydropterin => Dihydropteroate. 6-(Hydroxymethyl)-7,8-dihydropterin + 4-Aminobenzoate <=> Dihydropteroate + H2O (R03066, EC 2.5.1.15). Catalysed by dihydropteroate synthase: AB431_26785, AB431_23150.
10) From the product of step 8: 6-Hydroxymethyl-7,8-dihydropterin diphosphate => Dihydropteroate. 6-Hydroxymethyl-7,8-dihydropterin diphosphate + 4-Aminobenzoate <=> Diphosphate + Dihydropteroate (R03067, EC 2.5.1.15). Catalysed by dihydropteroate synthase: AB431_26785, AB431_23150.
11) Dihydropteroate => Dihydrofolate. ATP + Dihydropteroate + L-Glutamate <=> ADP + Orthophosphate + Dihydrofolate (R02237, EC 6.3.2.12, 6.3.2.17). Catalysed by dihydrofolate synthase / folylpolyglutamate synthase: AB431_20275.
12) Dihydrofolate <=> Tetrahydrofolate. Tetrahydrofolate + NAD+ <=> Dihydrofolate + NADH + H+ (R00936, EC 1.5.1.3). Catalysed by dihydrofolate reductase: AB431_11585. Alternatively: Tetrahydrofolate + NADP+ <=> Dihydrofolate + NADPH + H+ (R00939, EC 1.5.1.3). Catalysed by dihydrofolate reductase: AB431_11585.

Molybdenum cofactor biosynthesis, GTP => molybdenum cofactor (module M00880, partly present):
1) GTP => (8S)-3',8-Cyclo-7,8-dihydroguanosine 5'-triphosphate. GTP + S-Adenosyl-L-methionine + Reduced acceptor <=> (8S)-3',8-Cyclo-7,8-dihydroguanosine 5'-triphosphate + 5'-Deoxyadenosine + L-Methionine + Acceptor (R09394, EC 4.1.99.22). Catalysed by GTP 3',8-cyclase: AB431_24660.
2) (8S)-3',8-Cyclo-7,8-dihydroguanosine 5'-triphosphate => Precursor Z. (8S)-3',8-Cyclo-7,8-dihydroguanosine 5'-triphosphate + H2O <=> Precursor Z + Diphosphate (R11372, EC 4.6.1.17). Catalysed by cyclic pyranopterin monophosphate synthase: AB431_24685.
3) Precursor Z => Molybdopterin. Precursor Z + 2 Thiocarboxy-[sulfur-carrier protein] <=> Molybdopterin + 2 Sulfur-carrier protein (R09395, EC 2.8.1.12). Catalysed by molybdopterin synthase catalytic subunit: AB431_24675.
4) Molybdopterin => Adenylated molybdopterin. Reaction R09726. No gene is listed for this step.
5) Adenylated molybdopterin => Molybdoenzyme molybdenum cofactor. Adenylated molybdopterin + Molybdate <=> Molybdoenzyme molybdenum cofactor + AMP + H2O (R09735, EC 2.10.1.1). Catalysed by molybdopterin molybdotransferase: AB431_23930, AB431_03435.

Further reactions:
- GTP => 2,5-Diamino-6-(5-phospho-D-ribosylamino)pyrimidin-4(3H)-one. GTP + 4 H2O <=> Formate + 2,5-Diamino-6-(5-phospho-D-ribosylamino)pyrimidin-4(3H)-one + 2 Orthophosphate (R00425, EC 3.5.4.25). Catalysed by 3,4-dihydroxy 2-butanone 4-phosphate synthase / GTP cyclohydrolase II: AB431_02190, AB431_13350.
- 7,8-Dihydroneopterin => 7,8-Dihydroxanthopterin. 7,8-Dihydroneopterin + Oxygen <=> 7,8-Dihydroxanthopterin + Formate + Glycolaldehyde (R11037, EC 1.13.11.81). Catalysed by 7,8-dihydroneopterin aldolase/epimerase/oxygenase: AB431_26780.
- 7,8-Dihydroneopterin <=> 7,8-Dihydromonapterin (R11073, EC 5.1.99.8). Catalysed by 7,8-dihydroneopterin aldolase/epimerase/oxygenase: AB431_26780.
- Dihydrofolate <=> Folate. Dihydrofolate + NAD+ <=> Folate + NADH + H+ (R02235, EC 1.5.1.3). Catalysed by dihydrofolate reductase: AB431_11585.
- Folate => Tetrahydrofolate. Tetrahydrofolate + 2 NAD+ <=> Folate + 2 NADH + 2 H+ (R00937, EC 1.5.1.3). Catalysed by dihydrofolate reductase: AB431_11585.
- Tetrahydrofolate <=> THF-L-glutamate. ATP + Tetrahydrofolate + L-Glutamate <=> ADP + Orthophosphate + THF-L-glutamate (R00942, EC 6.3.2.17). Catalysed by dihydrofolate synthase / folylpolyglutamate synthase: AB431_20275.
- Folate => Tetrahydrofolate. Tetrahydrofolate + 2 NADP+ <=> Folate + 2 NADPH + 2 H+ (R00940, EC 1.5.1.3). Catalysed by dihydrofolate reductase: AB431_11585.
- Dihydrofolate <=> Folate. Dihydrofolate + NADP+ <=> Folate + NADPH + H+ (R02236, EC 1.5.1.3). Catalysed by dihydrofolate reductase: AB431_11585.
- 4a-Hydroxytetrahydrobiopterin => Dihydrobiopterin. 4a-Hydroxytetrahydrobiopterin <=> Dihydrobiopterin + H2O (R04734, EC 4.2.1.96). Catalysed by 4a-hydroxytetrahydrobiopterin dehydratase: AB431_06740.
- 7,8-Dihydrobiopterin => Tetrahydrobiopterin. Tetrahydrobiopterin + NADP+ <=> 7,8-Dihydrobiopterin + NADPH + H+ (R11765, EC 1.5.1.3). Catalysed by dihydrofolate reductase: AB431_11585.
- Molybdoenzyme molybdenum cofactor => Guanylyl molybdenum cofactor. Molybdoenzyme molybdenum cofactor + GTP <=> Guanylyl molybdenum cofactor + Diphosphate (R11581, EC 2.7.7.77). Catalysed by molybdenum cofactor guanylyltransferase: AB431_20310.
- Chorismate => 4-Amino-4-deoxychorismate. Chorismate + L-Glutamine <=> 4-Amino-4-deoxychorismate + L-Glutamate (R01716, EC 2.6.1.85). Catalysed by para-aminobenzoate synthetase component II: AB431_00120; para-aminobenzoate synthetase component I: AB431_23680; para-aminobenzoate synthetase: AB431_04590.
- 4-Amino-4-deoxychorismate => 4-Aminobenzoate. 4-Amino-4-deoxychorismate <=> 4-Aminobenzoate + Pyruvate (R05553, EC 4.1.3.38). Catalysed by 4-amino-4-deoxychorismate lyase: AB431_25315.
- THF-polyglutamate <=> THF-polyglutamate. ATP + THF-polyglutamate(n) + L-Glutamate <=> ADP + Orthophosphate + THF-polyglutamate(n+1) (R04241, EC 6.3.2.17). Catalysed by dihydrofolate synthase / folylpolyglutamate synthase: AB431_20275.
